Amino Acid Metabolism in Achromobacter xylosoxidans
Subsystem of Achromobacter xylosoxidans GCA_001559195.2 (cristalzucsd/Achromobacter_xylosoxidans), a genome-scale metabolic model of Achromobacter xylosoxidans. It holds 4 reactions.
The model file names no subsystems; reactions are grouped by the subsystem or pathway that their identifiers have in BiGG, VMH, KEGG or MetaCyc, so a group may be only a fragment of its pathway.

reaction | equation | compartment | EC | gene rule | PMID
AMPEP8: Aminopeptidase | H2O + Gly glu L <=> L-Glutamate + Glycine | cytoplasm | - | - | -
AMPEP12: Aminopeptidase | H2O + Gly asn L <=> Glycine + L-Asparagine | cytoplasm | - | - | -
AMPEP11: Aminopeptidase | H2O + Gly pro L => Glycine + L-Proline | cytoplasm | - | - | -
AMPEP13: Aminopeptidase | H2O + Ala L asp L <=> L-Aspartate + L-Alanine | cytoplasm | - | - | -